One subsystem of Context-specific HBEC model from Recon3D via FASTCORE (MSBIDynamics/HMPV-Host-VBOF), a genome-scale metabolic model of Homo sapiens: 9 reactions and 8 genes.
The model file names no subsystems; reactions are grouped by the subsystem or pathway that their identifiers have in BiGG, VMH, KEGG or MetaCyc, so a group may be only a fragment of its pathway.

reaction | equation | compartment | EC | gene rule | PMID
Arachidonate 5-lipoxygenase | 5-Hydroperoxy-6-trans-8,11,14-cis-eicosatetraenoate → H2O + Leukotriene A4 cytosol | cytosol | 1.13.11.34 | ALOX5 | -
Leukotriene A-4 hydrolase | H2O + Leukotriene A4 cytosol → Leukotriene B4(1-) | cytosol | 3.3.2.6 | LTA4H | -
Carbonyl Reductase (NADPH) | Leukotriene B4(1-) + Nicotinamide adenine dinucleotide ⇌ 12-oxo-leukotriene B4 + H+ + Nicotinamide adenine dinucleotide - reduced | cytosol | - | CBR3 or CBR1 | -
RE3430C | 12-oxo-leukotriene B4 + H+ + Nicotinamide adenine dinucleotide - reduced ⇌ 10,11-dihydro-12-oxo-LTB4 + Nicotinamide adenine dinucleotide | cytosol | - | CBR1 | -
RE3430 | 12-oxo-leukotriene B4 + H+ + Nicotinamide adenine dinucleotide - reduced ⇌ 10,11-dihydro-12-oxo-LTB4 + Nicotinamide adenine dinucleotide | mitochondria | - | - | -
Carbonyl Reductase (NADPH) | 10,11-dihydro-12-oxo-LTB4 + H+ + Nicotinamide adenine dinucleotide phosphate - reduced ⇌ 10,11-dihydro-12-epi-leukotriene B4 + Nicotinamide adenine dinucleotide phosphate | mitochondria | - | DHRS4 | -
Carbonyl reductase [NADPH] 1 | H+ + Nicotinamide adenine dinucleotide phosphate - reduced + Prostaglandin E2 → Nicotinamide adenine dinucleotide phosphate + Prostaglandin F2alpha | cytosol | 1.1.1.189 | CBR1 | -
Prostaglandin-F Synthase | Nicotinamide adenine dinucleotide phosphate + Prostaglandin F2alpha ⇌ H+ + Nicotinamide adenine dinucleotide phosphate - reduced + Prostaglandin H2 | cytosol | - | - | -
Prostaglandin E synthase | Prostaglandin H2 → Prostaglandin E2 | cytosol | 5.3.99.3 | PTGES3 or PTGES2 or PTGES | -

Genes: CBR1, CBR3, ALOX5, DHRS4, PTGES3, PTGES2, PTGES, LTA4H

Subsystem: EICOSANOID METABOLISM